Thiamine metabolism - Sphingobium sp. TA15
KEGG pathway spta00730
Organism: Sphingobium sp. TA15 (Prokaryotes > Bacteria > Alphaproteobacteria > Sphingobium)
The steps and any description are KEGG's general ones. This genome's genes are matched to them by orthology.
Only part of this genome's gene assignments is listed here.
Class: Metabolism > Metabolism of cofactors and vitamins

Thiamine biosynthesis, archaea, AIR (+ NAD+) => TMP/TPP (module M00896, partly present):
1. Glycine + NAD+ => ADP-5-ethyl-4-methylthiazole-2-carboxylate. Reaction R12026.
2. ADP-5-ethyl-4-methylthiazole-2-carboxylate => 2-(2-Carboxy-4-methylthiazol-5-yl)ethyl phosphate. Reaction R10711.
3. New starting compound: Aminoimidazole ribotide => 4-Amino-2-methyl-5-(phosphooxymethyl)pyrimidine. Aminoimidazole ribotide + S-Adenosyl-L-methionine <=> 4-Amino-2-methyl-5-(phosphooxymethyl)pyrimidine + 5'-Deoxyadenosine + L-Methionine + Formate + CO (R03472, EC 4.1.99.17). Catalysed by phosphomethylpyrimidine synthase: thiC (Sj15T_25980).
4. 4-Amino-2-methyl-5-(phosphooxymethyl)pyrimidine => 4-Amino-5-hydroxymethyl-2-methylpyrimidine diphosphate. Reaction R04509.
5. 4-Amino-5-hydroxymethyl-2-methylpyrimidine diphosphate + 2-(2-Carboxy-4-methylthiazol-5-yl)ethyl phosphate => Thiamin monophosphate. 4-Amino-5-hydroxymethyl-2-methylpyrimidine diphosphate + 2-(2-Carboxy-4-methylthiazol-5-yl)ethyl phosphate <=> Thiamin monophosphate + Diphosphate + CO2 (R10712, EC 2.5.1.3). Catalysed by thiamine-phosphate pyrophosphorylase: thiE (Sj15T_04720).
6. Thiamin monophosphate => Thiamin diphosphate. ATP + Thiamin monophosphate <=> ADP + Thiamin diphosphate (R00617, EC 2.7.4.16). Catalysed by thiamine-monophosphate kinase: thiL (Sj15T_30100).

Further reactions:
1-Deoxy-D-xylulose 5-phosphate + Iminoglycine + Thiocarboxy-[sulfur-carrier protein] => 2-[(2R,5Z)-2-Carboxy-4-methylthiazol-5(2H)-ylidene]ethyl phosphate. 1-Deoxy-D-xylulose 5-phosphate + Iminoglycine + Thiocarboxy-[sulfur-carrier protein] <=> 2-[(2R,5Z)-2-Carboxy-4-methylthiazol-5(2H)-ylidene]ethyl phosphate + Sulfur-carrier protein + 2 H2O (R10247, EC 2.8.1.10). Catalysed by thiazole synthase: thiG (Sj15T_25470).
4-Amino-5-hydroxymethyl-2-methylpyrimidine diphosphate + 4-Methyl-5-(2-phosphooxyethyl)thiazole => Thiamin monophosphate. 4-Amino-5-hydroxymethyl-2-methylpyrimidine diphosphate + 4-Methyl-5-(2-phosphooxyethyl)thiazole <=> Diphosphate + Thiamin monophosphate (R03223, EC 2.5.1.3). Catalysed by thiamine-phosphate pyrophosphorylase: thiE.
